One subsystem of EMBL GEMs Phascolarctobacterium succinatutens YIT 12067, a genome-scale metabolic model of Phascolarctobacterium succinatutens YIT 12067: 83 reactions and 36 genes.
The model file names no subsystems; reactions are grouped by the subsystem or pathway that their identifiers have in BiGG, VMH, KEGG or MetaCyc, so a group may be only a fragment of its pathway.

- Adenine + H+ + H2O -> Hypoxanthine + Ammonium in the cytosol. Adenine deaminase (EC 3.5.4.2), encoded by ade.
- H2O + Hypoxanthine + Nicotinamide adenine dinucleotide -> H+ + Nicotinamide adenine dinucleotide - reduced + Xanthine in the cytosol. Hypoxanthine dehydrogenase (EC 1.17.1.4), encoded by WP_009146225.1.
- Phosphate + Xanthosine <-> Alpha-D-Ribose 1-phosphate + Xanthine in the cytosol. Purine-nucleoside phosphorylase (Xanthosine) (EC 2.4.2.1), no gene assigned.
- Phosphate + Uridine <-> Alpha-D-Ribose 1-phosphate + Uracil in the cytosol. Pyrimidine-nucleoside phosphorylase (uracil) (EC 2.4.2.3), encoded by WP_040565236.1.
- 5-Phospho-alpha-D-ribose 1-diphosphate + Uracil -> Diphosphate + UMP in the cytosol. Uracil phosphoribosyltransferase (EC 2.4.2.9), encoded by WP_009145902.1 or upp.
- H2O + UMP -> Phosphate + Uridine in the cytosol. 5'-nucleotidase (UMP) (EC 3.1.3.5), encoded by M5E81_RS11115.
- ATP + Uridine -> ADP + H+ + UMP in the cytosol. Uridine kinase  ATPUridine (EC 2.7.1.48), encoded by M5E81_RS04495.
- ATP + UMP <-> ADP + UDP in the cytosol. UMP kinase (EC 2.7.4.4), encoded by cmk or pyrH.
- GTP + Uridine -> GDP + H+ + UMP in the cytosol. Uridine kinase (GTP:Uridine) (EC 2.7.1.48), encoded by M5E81_RS04495.
- H2O + Nicotinamide adenine dinucleotide + Xanthine -> H+ + Nicotinamide adenine dinucleotide - reduced + Urate in the cytosol. Xanthine dehydrogenase (EC 1.17.1.4), encoded by WP_009146225.1.
- 5-Phospho-alpha-D-ribose 1-diphosphate + Xanthine -> Diphosphate + Xanthosine 5'-phosphate in the cytosol. Xanthine phosphoribosyltransferase (EC 2.4.2.8), encoded by purR or M5E81_RS04290.
- H2O + Xanthosine 5'-phosphate -> Phosphate + Xanthosine in the cytosol. 5'-nucleotidase (XMP) (EC 3.1.3.5), encoded by M5E81_RS11115.
- Hypoxanthine + 5-Phospho-alpha-D-ribose 1-diphosphate -> IMP + Diphosphate in the cytosol. Hypoxanthine phosphoribosyltransferase (Hypoxanthine) (EC 2.4.2.8), encoded by hpt.
- H2O + IMP -> Inosine + Phosphate in the cytosol. 5'-nucleotidase (IMP) (EC 3.1.3.5), encoded by M5E81_RS11115.
- ATP + Inosine -> ADP + H+ + IMP in the cytosol. Insosine kinase (EC 2.7.1.73), no gene assigned.
- Deoxyinosine + Phosphate <-> 2-Deoxy-D-ribose 1-phosphate + Hypoxanthine in the cytosol. Purine-nucleoside phosphorylase (Deoxyinosine) (EC 2.4.2.4), no gene assigned.
- AMP + ATP <-> 2 ADP in the cytosol. Adenylate kinase (EC 2.7.4.3), encoded by M5E81_RS08700.
- AMP + GTP <-> ADP + GDP in the cytosol. Adentylate kinase (GTP) (EC 2.7.4.4), encoded by M5E81_RS08700.
- ADPribose + H2O -> AMP + 2 H+ + Alpha-D-Ribose 5-phosphate in the cytosol. ADPribose diphosphatase (EC 3.6.1.13), encoded by M5E81_RS06010 or WP_009145065.1.
- ATP + H+ + H2O -> ITP + Ammonium in the cytosol. ATP amine hydrolysis (spontaneous) (EC 3.5.4.18), spontaneous (no gene).
- AMP + ITP <-> ADP + IDP in the cytosol. Adentylate kinase (ITP), encoded by M5E81_RS08700.
- H2O + ITP -> H+ + IDP + Phosphate in the cytosol. Nucleoside-triphosphatase (ITP) (EC 3.6.1.5), encoded by WP_009145221.1.
- H2O + ITP -> H+ + IMP + Diphosphate in the cytosol. Nucleoside triphosphate pyrophosphorylase (itp) (EC 3.6.1.8), encoded by WP_009146033.1 or WP_040564947.1.
- Cytosine + H+ + H2O -> Ammonium + Uracil in the cytosol. Cytosine deaminase (EC 3.5.4.1), encoded by WP_040565330.1.
- ATP + CMP <-> ADP + CDP in the cytosol. Cytidylate kinase (CMP) (EC 2.7.4.25), encoded by cmk.
- ATP + CDP <-> ADP + CTP in the cytosol. Nucleoside-diphosphate kinase (ATP:CDP) (EC 2.7.4.6), encoded by ndk.
- CTP + H2O -> CDP + H+ + Phosphate in the cytosol. Nucleoside-triphosphatase (CTP) (EC 3.6.1.5), encoded by WP_009145221.1.
- CDP + Reduced thioredoxin -> DCDP + H2O + Oxidized thioredoxin in the cytosol. Ribonucleoside-diphosphate reductase (CDP) (EC 1.17.4.1), encoded by trxA.
- ATP + DCMP <-> ADP + DCDP in the cytosol. Cytidylate kinase (dCMP) (EC 2.7.4.25), encoded by cmk.
- ATP + DCDP <-> ADP + DCTP in the cytosol. Nucleoside-diphosphate kinase (ATP:dCDP) (EC 2.7.4.6), encoded by ndk.
- DCTP + H2O -> DCMP + H+ + Diphosphate in the cytosol. Nucleoside triphosphate pyrophosphorylase (dctp) (EC 3.6.1.65), encoded by WP_009146033.1 or M5E81_RS07235.
- DCMP + H2O -> Deoxycytidine + Phosphate in the cytosol. 5'-nucleotidase (dCMP) (EC 3.1.3.89), encoded by M5E81_RS02855.
- Deoxycytidine + H+ + H2O -> Deoxyuridine + Ammonium in the cytosol. Deoxycytidine deaminase (EC 3.5.4.5), encoded by M5E81_RS06495.
- ATP + Deoxyuridine -> ADP + DUMP + H+ in the cytosol. Deoxyuridine kinase (ATP:Deoxyuridine) (EC 2.7.1.21), no gene assigned.
- DUMP + H2O -> Deoxyuridine + Phosphate in the cytosol. 5'-nucleotidase (dUMP) (EC 3.1.3.89), encoded by M5E81_RS02855.
- DUMP + 5,10-Methylenetetrahydrofolate -> 7,8-Dihydrofolate + DTMP in the cytosol. Thymidylate synthase (EC 2.1.1.45), encoded by thyX.
- ATP + DTMP <-> ADP + DTDP in the cytosol. DTMP kinase (EC 2.7.4.9), encoded by tmk.
- ATP + DTDP <-> ADP + DTTP in the cytosol. Nucleoside-diphosphate kinase (ATP:dTDP) (EC 2.7.4.6), encoded by ndk.
- DTTP + H2O -> DTMP + H+ + Diphosphate in the cytosol. Nucleoside triphosphate pyrophosphorylase (dttp) (EC 3.6.1.19), encoded by WP_009146033.1.
- DTMP + H2O -> Phosphate + Thymidine in the cytosol. 5'-nucleotidase (dTMP) (EC 3.1.3.89), encoded by M5E81_RS02855.
- ATP + Thymidine -> ADP + DTMP + H+ in the cytosol. Thymidine kinase (ATP:thymidine) (EC 2.7.1.21), no gene assigned.
- ATP + DUMP <-> ADP + DUDP in the cytosol. Uridylate kinase (dUMP) (EC 2.7.4.9), encoded by cmk or pyrH.
- ATP + DUDP <-> ADP + DUTP in the cytosol. Nucleoside-diphosphate kinase (ATP:dUDP) (EC 2.7.4.6), encoded by ndk.
- DUTP + H2O -> DUMP + H+ + Diphosphate in the cytosol. DUTP diphosphatase (EC 3.6.1.23), encoded by dut.
- CTP + H2O -> CMP + H+ + Diphosphate in the cytosol. Nucleoside triphosphate pyrophosphorylase (ctp) (EC 3.6.1.8), encoded by WP_009146033.1 or M5E81_RS07235.
- CTP + Reduced thioredoxin -> DCTP + H2O + Oxidized thioredoxin in the cytosol. Ribonucleoside triphosphate reductase  CTP (EC 1.17.4.2), encoded by WP_009145444.1.
- 2 GTP -> 2 Diphosphate + Cyclic diguanosine monophosphate in the cytosol. Diguanylate cyclase, encoded by M5E81_RS06690 or M5E81_RS05465 or M5E81_RS06555 or WP_040565008.1 or M5E81_RS10200.
- GTP + H+ + H2O -> Ammonium + XTP in the cytosol. GTP amine hydrolysis (spontaneous), spontaneous (no gene).
- H2O + XTP -> H+ + Diphosphate + Xanthosine 5'-phosphate in the cytosol. Nucleoside triphosphate pyrophosphorylase (xtp) (EC 3.6.1.66), encoded by WP_040564947.1.
- Guanine + 5-Phospho-alpha-D-ribose 1-diphosphate -> GMP + Diphosphate in the cytosol. Guanine phosphoribosyltransferase (EC 2.4.2.8), encoded by hpt.
- ATP + GMP <-> ADP + GDP in the cytosol. Guanylate kinase (GMP:ATP) (EC 2.7.4.8), encoded by gmk.
- GMP + H2O -> Guanosine + Phosphate in the cytosol. 5'-nucleotidase (GMP) (EC 3.1.3.5), encoded by M5E81_RS11115.
- ATP + Guanosine -> ADP + GMP + H+ in the cytosol. Guanosine kinase (EC 2.7.1.73), no gene assigned.
- H2O + 5-Phosphoguanylyl(3->5)guanosine -> 2 GMP + H+ in the cytosol. Linear diguanylate phosphodiesterase, no gene assigned.
- ATP + GDP <-> ADP + GTP in the cytosol. Nucleoside-diphosphate kinase (ATP:GDP) (EC 2.7.4.6), encoded by ndk.
- ATP + UDP <-> ADP + UTP in the cytosol. Nucleoside-diphosphate kinase (ATP:UDP) (EC 2.7.4.6), encoded by ndk.
- H2O + UTP -> H+ + Diphosphate + UMP in the cytosol. Nucleoside triphosphate pyrophosphorylase (utp) (EC 3.6.1.8), encoded by WP_009146033.1.
- Reduced thioredoxin + UTP -> DUTP + H2O + Oxidized thioredoxin in the cytosol. Ribonucleoside triphosphate reductase  UTP (EC 1.17.4.2), encoded by WP_009145444.1.
- ATP + H+ + Nicotinate D-ribonucleotide <-> Deamino-NAD+ + Diphosphate in the cytosol. Nicotinate-nucleotide adenylyltransferase (EC 2.7.7.18), encoded by WP_009144645.1.
- CMP + H2O -> Cytidine + Phosphate in the cytosol. 5'-nucleotidase (CMP) (EC 3.1.3.91), encoded by M5E81_RS11115.
- Cytidine + H+ + H2O -> Ammonium + Uridine in the cytosol. Cytidine deaminase (EC 3.5.4.5), encoded by M5E81_RS06495.
- Cytidine + GTP -> CMP + GDP + H+ in the cytosol. Cytidine kinase (GTP) (EC 2.7.1.48), encoded by M5E81_RS04495.
- AMP + H2O -> Adenosine + Phosphate in the cytosol. 5'-nucleotidase (AMP) (EC 3.1.3.5), encoded by M5E81_RS11115.
- Adenosine + ATP -> ADP + AMP + H+ in the cytosol. Adenosine kinase (EC 2.7.1.74), encoded by M5E81_RS08700.
- GTP + H2O -> GDP + H+ + Phosphate in the cytosol. Nucleoside-triphosphatase (GTP) (EC 3.6.5.6), encoded by WP_009145221.1.
- GTP + H2O -> GMP + H+ + Diphosphate in the cytosol. Nucleoside triphosphate pyrophosphorylase (gtp) (EC 3.6.1.8), encoded by WP_009146033.1 or M5E81_RS07235.
- ATP + H2O -> AMP + H+ + Diphosphate in the cytosol. Nucleoside triphosphate pyrophosphorylase (atp) (EC 3.6.1.8), encoded by WP_009146033.1.
- ADP + Reduced thioredoxin -> DADP + H2O + Oxidized thioredoxin in the cytosol. Ribonucleoside-diphosphate reductase (ADP) (EC 1.17.4.1), encoded by trxA.
- ATP + DAMP <-> ADP + DADP in the cytosol. Deoxyadenylate kinase (EC 2.7.4.3), encoded by WP_009145356.1 or M5E81_RS08700.
- ATP + DADP <-> ADP + DATP in the cytosol. Nucleoside-diphosphate kinase (ATP:dADP) (EC 2.7.4.6), encoded by ndk.
- DATP + H+ + H2O -> DITP + Ammonium in the cytosol. DATP amine hydrolysis (spontaneous), spontaneous (no gene).
- DITP + H2O -> DIMP + H+ + Diphosphate in the cytosol. Nucleoside triphosphate pyrophosphorylase (ditp) (EC 3.6.1.66), encoded by WP_009146033.1 or WP_040564947.1.
- DIMP + H2O -> Deoxyinosine + Phosphate in the cytosol. 5'-nucleotidase (dIMP), encoded by M5E81_RS02855.
- DATP + H2O -> DAMP + H+ + Diphosphate in the cytosol. Nucleoside triphosphate pyrophosphorylase (datp) (EC 3.6.1.19), encoded by WP_009146033.1.
- DAMP + H2O -> Deoxyadenosine + Phosphate in the cytosol. 5'-nucleotidase (dAMP) (EC 3.1.3.89), encoded by M5E81_RS02855.
- GDP + Reduced thioredoxin -> DGDP + H2O + Oxidized thioredoxin in the cytosol. Ribonucleoside-diphosphate reductase (GDP) (EC 1.17.4.1), encoded by trxA.
- ATP + DGMP <-> ADP + DGDP in the cytosol. Deoxyguanylate kinase (dGMP:ATP) (EC 2.7.4.8), encoded by gmk.
- ATP + DGDP <-> ADP + DGTP in the cytosol. Nucleoside-diphosphate kinase (ATP:dGDP) (EC 2.7.4.6), encoded by ndk.
- DGTP + H2O -> DGMP + H+ + Diphosphate in the cytosol. Nucleoside triphosphate pyrophosphorylase (dgtp) (EC 3.6.1.19), encoded by WP_009146033.1 or M5E81_RS07235.
- DGMP + H2O -> Deoxyguanosine + Phosphate in the cytosol. 5'-nucleotidase (dGMP) (EC 3.1.3.89), encoded by M5E81_RS02855.
- Reduced thioredoxin + UDP -> DUDP + H2O + Oxidized thioredoxin in the cytosol. Ribonucleoside-diphosphate reductase (UDP) (EC 1.17.4.1), encoded by trxA.
- ATP + Reduced thioredoxin -> DATP + H2O + Oxidized thioredoxin in the cytosol. Ribonucleoside triphosphate reductase  ATP (EC 1.17.4.2), encoded by WP_009145444.1.
- GTP + Reduced thioredoxin -> DGTP + H2O + Oxidized thioredoxin in the cytosol. Ribonucleoside triphosphate reductase  GTP (EC 1.17.4.2), encoded by WP_009145444.1.

Subsystem: Nucleotide Salvage Pathway